v1 (niazchebuet/mazie_CH): Penicillin and cephalosporin biosynthesis
Organism: Zea mays
7 reactions and 5 genes.
The model file names no subsystems; reactions are grouped by the subsystem or pathway that their identifiers have in BiGG, VMH, KEGG or MetaCyc, so a group may be only a fragment of its pathway.

- Isopenicillin N <-> Penicillin N in the  Bundle sheath mitochondria. rxn02896, encoded by LOC100284775 [GRMZM2G322186].
- Isopenicillin N <-> Penicillin N in the  Bundle sheath plastid. rxn02896, encoded by LOC100284775 [GRMZM2G322186].
- Isopenicillin N <-> Penicillin N in the  Bundle Sheath Peroxisome. rxn02896, encoded by LOC100284775 [GRMZM2G322186].
- Isopenicillin N <-> Penicillin N in the  Mesophyll mitochondria. rxn02896, encoded by LOC100284775 [GRMZM2G322186].
- Isopenicillin N <-> Penicillin N in the  Mesophyll plastid. rxn02896, encoded by LOC100284775 [GRMZM2G322186].
- Oxygen + Delta-(L-2-Aminoadipyl)-L-Cysteinyl-D-Valine <-> 2 H2O + Isopenicillin N in the  Bundle sheath cytosol. rxn03327, encoded by AC215639.3_FGP002 or LOC100285694 [GRMZM2G078798] or AC215639.3_FGP002 or ga3ox2 [GRMZM2G044358] or AC215639.3_FGP002 or LOC100217010 [GRMZM2G021051] or LOC100285694 [GRMZM2G078798] or ga3ox2 [GRMZM2G044358] or LOC100285694 [GRMZM2G078798] or LOC100217010 [GRMZM2G021051] or ga3ox2 [GRMZM2G044358] or LOC100217010 [GRMZM2G021051].
- Oxygen + Delta-(L-2-Aminoadipyl)-L-Cysteinyl-D-Valine <-> 2 H2O + Isopenicillin N in the  Mesophyll cytosol. rxn03327, encoded by AC215639.3_FGP002 or LOC100285694 [GRMZM2G078798] or AC215639.3_FGP002 or ga3ox2 [GRMZM2G044358] or AC215639.3_FGP002 or LOC100217010 [GRMZM2G021051] or LOC100285694 [GRMZM2G078798] or ga3ox2 [GRMZM2G044358] or LOC100285694 [GRMZM2G078798] or LOC100217010 [GRMZM2G021051] or ga3ox2 [GRMZM2G044358] or LOC100217010 [GRMZM2G021051].

Genes: LOC100284775, AC215639.3_FGP002, LOC100285694, ga3ox2, LOC100217010